adenine and adenosine salvage III in an organism or community that the file does not name
Subsystem of output_pathwaytools_HS (PaulineGHG/aucomana), a genome-scale metabolic model of an organism or community that the file does not name. It holds 4 reactions and 4 genes.

1. adenosine deaminase
   adenosine + H+ + H2O -> inosine + ammonium  (cytosol)
   Genes: EcHS_A1698

2. purine nucleoside phosphorylase
   inosine + phosphate <-> hypoxanthine + α-D-ribose-1-phosphate  (cytosol)
   Genes: EcHS_A4619

3. hypoxanthine phosphoribosyltransferase
   hypoxanthine + 5-phospho-α-D-ribose 1-diphosphate -> IMP + diphosphate  (cytosol)
   Genes: (EcHS_A0129) or (EcHS_A0265)

4. purine nucleoside phosphorylase
   adenosine + phosphate <-> adenine + α-D-ribose-1-phosphate  (cytosol)
   Genes: EcHS_A4619

Genes: EcHS_A1698, EcHS_A4619, EcHS_A0129, EcHS_A0265